AGORA2 Enterococcus faecalis Merz204: Arginine and proline metabolism
Organism: Enterococcus faecalis Merz204
15 reactions and 21 genes.

1. 5-deoxyadenosine nuclosidase
   5-Deoxyadenosine + Water => 5-deoxyribose + Adenine  (cytosol)

2. Adenosylmethionine Decarboxylase, EC 4.1.1.50
   S-Adenosyl-L-methionine + proton => S-Adenosylmethioninamine + Carbon dioxide  (cytosol)
   Rhea 15984; KEGG R00178; MetaNetX MNXR95455

3. Agmantine deiminase, EC 3.5.3.12
   agmatinium(2+) + Water => N-Carbamoylputrescine + Ammonium  (cytosol)
   Genes: WU7_RS07110
   MetaNetX MNXR81576

4. Arginine deiminase, EC 3.5.3.6
   L-arginine + Water => L-citrulline + Ammonium  (cytosol)
   Genes: WU7_RS04190
   MetaNetX MNXR81722

5. Carbamate kinase, EC 2.7.2.2
   ATP + Carbon dioxide + Ammonium <=> ADP + Carbamoyl phosphate + 2 proton  (cytosol)
   Genes: WU7_RS04200 or WU7_RS05175 or WU7_RS14230 or WU7_RS07115
   MetaNetX MNXR81878

6. L-Erythro-4-Hydroxyglutamate:2-Oxoglutarate Aminotransferase, EC 2.6.1.1
   2-Oxoglutarate + erythro-4-hydroxy-L-glutamate(1-) => 4-hydroxy-2-oxoglutarate(2-) + L-glutamate  (cytosol)
   Genes: WU7_RS04245 or WU7_RS13475 or WU7_RS07835
   MetaNetX MNXR33771

7. 2-dehydro-3-deoxy-phosphogluconate aldolase, EC 4.1.2.14
   4-hydroxy-2-oxoglutarate(2-) <=> glyoxylate + Pyruvate  (cytosol)
   Genes: (WU7_RS05350 or WU7_RS06275 or WU7_RS17115) and (WU7_RS05350 or WU7_RS06275 or WU7_RS17115)
   MetaNetX MNXR1487

8. glutamate 5-kinase, EC 2.7.2.11
   ATP + L-glutamate => ADP + L-Glutamate 5-phosphate  (cytosol)
   Genes: 1169249.3.96.peg
   MetaNetX MNXR32778

9. Glutamate-5-semialdehyde dehydrogenase, reversible, EC 1.2.1.41
   L-Glutamate 5-phosphate + proton + Nicotinamide adenine dinucleotide phosphate - reduced <=> L-Glutamate 5-semialdehyde + Nicotinamide adenine dinucleotide phosphate + hydrogenphosphate  (cytosol)
   Genes: 1169249.3.95.peg
   MetaNetX MNXR2454

10. ornithine transacetylase, EC 2.3.1.35
   N(2)-acetyl-L-ornithine + L-glutamate <=> N-acetyl-L-glutamate(2-) + Ornithine  (cytosol)
   Genes: 1169249.3.2133_17.peg or 1169249.3.2740_17.peg
   MetaNetX MNXR32051

11. ornithine cyclodeaminase, EC 4.3.1.12
   Ornithine => Ammonium + L-proline  (cytosol)
   Genes: 1169249.3.171.peg or 1169249.3.611.peg
   MetaNetX MNXR83536

12. L-ProlineNADP+ 5-oxidoreductase, EC 1.5.1.2
   Nicotinamide adenine dinucleotide phosphate + L-proline <=> 1-Pyrroline-5-carboxylate + 2 proton + Nicotinamide adenine dinucleotide phosphate - reduced  (cytosol)
   Genes: WU7_RS08165 or WU7_RS13725
   MetaNetX MNXR7299

13. L-ProlineNAD+ 5-Oxidoreductase, EC 1.5.1.2, 1.5.99.8
   Nicotinamide adenine dinucleotide + L-proline => 1-Pyrroline-5-carboxylate + 2 proton + Nicotinamide adenine dinucleotide - reduced  (cytosol)
   Genes: WU7_RS13725 or WU7_RS08165
   Rhea 14108; KEGG R01248; MetaNetX MNXR102303

14. ornithine transaminase, EC 2.6.1.13
   2-Oxoglutarate + Ornithine => L-Glutamate 5-semialdehyde + L-glutamate  (cytosol)
   MetaNetX MNXR32050

15. methylthioadenosine nucleosidase, EC 3.2.2.16
   5-Methylthioadenosine + Water => 5-Methylthio-D-ribose + Adenine  (cytosol)
   Genes: WU7_RS14790 and WU7_RS14790
   MetaNetX MNXR3638